One subsystem of GCA_029023865.1 (dienerlab/2026_strain_course), a genome-scale metabolic model of an organism or community that the file does not name: 4 reactions and 5 genes.

- Acetyl-CoA + L-Homoserine => CoA + O-Acetyl-L-homoserine in the cytosol. Acetyl-CoA:L-homoserine O-acetyltransferase (EC 2.3.1.31), encoded by CP118969_1_2131.
- MTTL + O-Acetyl-L-homoserine => H+ + L-Methionine + Acetate in the cytosol. O-acetyl-L-homoserine:methanethiol 3-amino-3-carboxypropyltransferase (EC 2.5.1.49), encoded by CP118969_1_1746 or CP118969_1_72.
- O-Acetyl-L-homoserine + H2S => Acetate + Homocysteine in the cytosol. O-acetyl-L-homoserine:hydrogen sulfide S-(3-amino-3-carboxypropyl)transferase (EC 2.5.1.49), encoded by CP118969_1_1746 or CP118969_1_72.
- O-Acetyl-L-serine + H2S2O3 + trdrd => H+ + Acetate + L-Cysteine + trdox + Sulfite in the cytosol. O3-acetyl-L-serine:thiosulfate 2-amino-2-carboxyethyltransferase (reducing, L-cysteine-forming) (EC 2.5.1.49), encoded by CP118969_1_1745 or CP118969_1_1746 or CP118969_1_1974 or CP118969_1_72.

Genes: CP118969_1_1746, CP118969_1_72, CP118969_1_2131, CP118969_1_1745, CP118969_1_1974

Subsystem: L-homocysteine biosynthesis